Path2Models BMID000000141707: Biosynthesis of vancomycin group antibiotics
Organism: Psychrobacter arcticus (strain DSM 17307 / 273-4)
1 reaction and 2 genes.
The model assigns no subsystems; reactions are grouped by the KEGG pathway of their KEGG reaction, so a group may be only a fragment of its pathway. Arrows are two-way because the pipeline did not curate directions.

1. dTDPglucose 4,6-hydro-lyase, EC 4.2.1.46
   H2O + dTDP-4-dehydro-6-deoxy-alpha-D-glucose <=> dTDP-alpha-D-glucose  (intracellular)
   Genes: Psyc_1212 or MetaCyc_GI3A_1244_MONOMER